Tyrosine metabolism in Enterococcus faecalis 62
Subsystem of AGORA2 Enterococcus faecalis 62, a genome-scale metabolic model of Enterococcus faecalis 62, version 2.01. It holds 5 reactions and 7 genes.

- L-dopa + H+ -> CO2 + Dopamine in the cytosol. 3-Hydroxy-L-Tyrosine Carboxy-Lyase (EC 4.1.1.28), encoded by 936153.3.970.peg.
- NAD+ + Prephenate -> 3-(4-hydroxyphenyl)pyruvate + CO2 + NADH in the cytosol. prephenate dehydrogenase (EC 1.3.1.12), encoded by 936153.3.1889_15.peg.
- 2-Oxoglutarate + L-tyrosine <-> 3-(4-hydroxyphenyl)pyruvate + L-glutamate in the cytosol. Tyrosine Transaminase (EC 2.6.1.1, 2.6.1.5, 2.6.1.57, 2.6.1.9), encoded by 936153.3.1231_21.peg or 936153.3.2027_18.peg or 936153.3.2499_21.peg or 936153.3.492_21.peg.
- NADP+ + Prephenate -> 3-(4-hydroxyphenyl)pyruvate + CO2 + NADPH in the cytosol. PrephenateNADP+ oxidoreductase(decarboxylating) (EC 1.3.1.13), encoded by EF62_RS09940.
- H+ + L-tyrosine -> CO2 + Tyramine in the cytosol. L-Tyrosine Carboxy-Lyase (EC 4.1.1.25, 4.1.1.28), encoded by 936153.3.970.peg.

Genes: 936153.3.970.peg, 936153.3.1889_15.peg, EF62_RS09940, 936153.3.1231_21.peg, 936153.3.2027_18.peg, 936153.3.2499_21.peg, 936153.3.492_21.peg